MegaModel for ASV01464;seqs=6653;samples=108 from 1 members (ModelSEED/MicrobiomeNotebooks): Nucleotide Salvage Pathway
Organism: an organism or community that the file does not name
47 reactions and 18 genes.
The model file names no subsystems; reactions are grouped by the subsystem or pathway that their identifiers have in BiGG, VMH, KEGG or MetaCyc, so a group may be only a fragment of its pathway.

reaction | equation | compartment | EC | gene rule | PMID
ADK1: Adenylate Kinase | AMP + ATP <=> 2 ADP | cytosol | 2.7.4.3 | SFHG_RS02355 | -
ADNCYC: Adenylate Cyclase | ATP => 3,5-cyclic AMP(1-) + Diphosphate | cytosol | 4.6.1.1 | SFHG_RS02765 or SFHG_RS02765 | -
CYTK1: Cytidylate Kinase (CMP) | ATP + CMP <=> CDP + ADP | cytosol | 2.7.4.14, 2.7.4.25 | SFHG_RS07950 | -
NDPK3: Nucleoside-Diphosphate Kinase (ATP:CDP) | ATP + CDP <=> ADP + CTP | cytosol | 2.7.4.6 | SFHG_RS05280 | -
RNTR3: ribonucleoside-triphosphate reductase (CTP) | CTP + Reduced thioredoxin => dCTP + Water + Oxidized thioredoxin | cytosol | 1.17.4.2 | SFHG_RS08225 | -
NDPK7: Nucleoside-Diphosphate Kinase (ATP:dCDP) | ATP + dCDP <=> dCTP + ADP | cytosol | 2.7.4.6 | SFHG_RS05280 | -
CYTK2: Cytidylate Kinase (dCMP) | dCMP + ATP <=> dCDP + ADP | cytosol | 2.7.4.13, 2.7.4.14, 2.7.4.25 | SFHG_RS07950 | -
DGK1: Deoxyguanylate Kinase (dGMP:ATP) | dGMP + ATP <=> dGDP + ADP | cytosol | 2.7.4.12, 2.7.4.13, 2.7.4.8 | SFHG_RS04070 | -
NDPK5: Nucleoside-Diphosphate Kinase (ATP:dGDP) | ATP + dGDP <=> dGTP + ADP | cytosol | 2.7.4.6 | SFHG_RS05280 | -
NTPTP1: Nucleoside triphosphate tripolyhydrolase | dGTP + Water => Deoxyguanosine + triphosphate(5-) | cytosol | 3.1.5.1 | SFHG_RS03880 or SFHG_RS04915 | -
PUNP4: Purine-Nucleoside Phosphorylase (Deoxyguanosine) | Deoxyguanosine + hydrogenphosphate <=> 2-Deoxy-D-ribose 1-phosphate + Guanine | cytosol | 2.4.2.1, 2.4.2.4 | SFHG_RS03630 | -
DURIPP: Deoxyuridine Phosphorylase | Deoxyuridine + hydrogenphosphate <=> 2-Deoxy-D-ribose 1-phosphate + uracil | cytosol | 2.4.2.1, 2.4.2.2, 2.4.2.3, 2.4.2.4 | SFHG_RS03630 | -
PUNP2: Purine-Nucleoside Phosphorylase (Deoxyadenosine) | 2-deoxyadenosine + hydrogenphosphate <=> 2-Deoxy-D-ribose 1-phosphate + Adenine | cytosol | 2.4.2.1 | SFHG_RS03630 | -
PUNP6: Purine-Nucleoside Phosphorylase (Deoxyinosine) | Deoxyinosine + hydrogenphosphate <=> 2-Deoxy-D-ribose 1-phosphate + Hypoxanthine | cytosol | 2.4.2.1, 2.4.2.4 | SFHG_RS03630 | -
HXAND: hypoxanthine dehydrogenase | Hypoxanthine + Water + Nicotinamide adenine dinucleotide => Xanthine + proton + Nicotinamide adenine dinucleotide - reduced | cytosol | 1.17.1.4 | SFHG_RS05940 or SFHG_RS02570 | -
PUNP7: Purine-Nucleoside Phosphorylase (Xanthosine) | hydrogenphosphate + xanthosine <=> alpha-D-Ribose 1-phosphate + Xanthine | cytosol | 2.4.2.-, 2.4.2.1 | SFHG_RS03630 | -
PUNP1: Purine-Nucleoside Phosphorylase (Adenosine) | Adenosine + hydrogenphosphate <=> Adenine + alpha-D-Ribose 1-phosphate | cytosol | 2.4.2.1 | SFHG_RS03630 | -
ADPT: Adenine Phosphoribosyltransferase | 5-Phospho-alpha-D-ribose 1-diphosphate + Adenine => AMP + Diphosphate | cytosol | 2.4.2.7, 2.4.2.8 | SFHG_RS09095 | -
PUNP3: Purine-Nucleoside Phosphorylase (Guanosine) | Guanosine + hydrogenphosphate <=> Guanine + alpha-D-Ribose 1-phosphate | cytosol | 2.4.2.1, 2.4.2.15 | SFHG_RS03630 | -
GUAPRT: Guanine Phosphoribosyltransferase | Guanine + 5-Phospho-alpha-D-ribose 1-diphosphate => GMP + Diphosphate | cytosol | 2.4.2.22, 2.4.2.7, 2.4.2.8 | SFHG_RS01250 | -
GK1: Guanylate Kinase (GMP:ATP) | ATP + GMP <=> ADP + GDP | cytosol | 2.7.4.8 | SFHG_RS04070 | -
NTD9: 5-Nucleotidase (GMP) | GMP + Water => Guanosine + hydrogenphosphate | cytosol | 3.1.3.5 | SFHG_RS07660 | -
PUNP5: Purine-Nucleoside Phosphorylase (Inosine) | Inosine + hydrogenphosphate <=> Hypoxanthine + alpha-D-Ribose 1-phosphate | cytosol | 2.4.2.1, 2.4.2.15 | SFHG_RS03630 | -
HXPRT: Hypoxanthine Phosphoribosyltransferase (Hypoxanthine) | Hypoxanthine + 5-Phospho-alpha-D-ribose 1-diphosphate => IMP + Diphosphate | cytosol | 2.4.2.8 | SFHG_RS01250 | -
NTD11: 5-Nucleotidase (IMP) | Water + IMP => Inosine + hydrogenphosphate | cytosol | 3.1.3.5, 3.1.3.99 | SFHG_RS07660 | -
UPPRT: uracil phosphoribosyltransferase | 5-Phospho-alpha-D-ribose 1-diphosphate + uracil => Diphosphate + UMP | cytosol | 2.4.2.9 | SFHG_RS04015 and (SFHG_RS04015 or SFHG_RS09360) | -
NTD2: 5-Nucleotidase (UMP) | Water + UMP => Uridine + hydrogenphosphate | cytosol | 3.1.3.5 | SFHG_RS07660 | -
UMPK: UMP Kinase | ATP + UMP <=> ADP + UDP | cytosol | 2.7.4.14, 2.7.4.22, 2.7.4.4 | - | -
DTMPK: DTMP Kinase | dTMP + ATP => dTDP + ADP | cytosol | 2.7.4.12, 2.7.4.13, 2.7.4.9 | SFHG_RS05445 | -
NDPK4: Nucleoside-Diphosphate Kinase (ATP:dTDP) | ATP + dTDP <=> ADP + dTTP | cytosol | 2.7.4.6 | SFHG_RS05280 | -
NDPK1: Nucleoside-Diphosphate Kinase (ATP:GDP) | ATP + GDP <=> ADP + GTP | cytosol | 2.7.4.6 | SFHG_RS05280 | -
NDPK2: Nucleoside-Diphosphate Kinase (ATP:UDP) | ATP + UDP <=> ADP + UTP | cytosol | 2.7.4.6 | SFHG_RS05280 | -
RNTR4: ribonucleoside-triphosphate reductase (UTP) | Reduced thioredoxin + UTP => dUTP + Water + Oxidized thioredoxin | cytosol | 1.17.4.2 | SFHG_RS08225 | -
DUTPDP: DUTP Diphosphatase | dUTP + Water => dUMP + proton + Diphosphate | cytosol | 3.6.1.-, 3.6.1.23, 3.6.1.9 | SFHG_RS04290 | -
NTD1: 5-Nucleotidase (dUMP) | dUMP + Water => Deoxyuridine + hydrogenphosphate | cytosol | 3.1.3.5, 3.1.3.89 | SFHG_RS07660 | -
NDPK6: Nucleoside-Diphosphate Kinase (ATP:dUDP) | dUDP + ATP <=> ADP + dUTP | cytosol | 2.7.4.6 | SFHG_RS05280 | -
NDPK8: Nucleoside-Diphosphate Kinase (ATP:dADP) | ATP + dADP <=> ADP + dATP | cytosol | 2.7.4.6 | SFHG_RS05280 | -
NNATr: Nicotinate-Nucleotide Adenylyltransferase | ATP + proton + Nicotinate D-ribonucleotide => Deamino-NAD+ + Diphosphate | cytosol | 2.7.7.1, 2.7.7.18 | - | -
NTD10: 5-Nucleotidase (XMP) | Water + Xanthosine 5-phosphate => xanthosine + hydrogenphosphate | cytosol | 3.1.3.5 | SFHG_RS07660 | -
NTD3: 5-Nucleotidase (dCMP) | dCMP + Water => Deoxycytidine + hydrogenphosphate | cytosol | 3.1.3.5, 3.1.3.89 | SFHG_RS07660 | -
NTD4: 5-Nucleotidase (CMP) | CMP + Water => Cytidine + hydrogenphosphate | cytosol | 3.1.3.5, 3.1.3.91 | SFHG_RS07660 | -
NTD5: 5-Nucleotidase (dTMP) | dTMP + Water => Thymidine + hydrogenphosphate | cytosol | 3.1.3.35, 3.1.3.5, 3.1.3.89 | SFHG_RS07660 | -
NTD6: 5-Nucleotidase (dAMP) | dAMP(2-) + Water => 2-deoxyadenosine + hydrogenphosphate | cytosol | 3.1.3.5, 3.1.3.89 | SFHG_RS07660 | -
NTD7: 5-Nucleotidase (AMP) | AMP + Water => Adenosine + hydrogenphosphate | cytosol | 3.1.3.5 | SFHG_RS07660 | -
NTD8: 5-Nucleotidase (dGMP) | dGMP + Water => Deoxyguanosine + hydrogenphosphate | cytosol | 3.1.3.5, 3.1.3.89 | SFHG_RS07660 | -
RNTR1: ribonucleoside-triphosphate reductase (ATP) | ATP + Reduced thioredoxin => dATP + Water + Oxidized thioredoxin | cytosol | 1.17.4.2 | SFHG_RS08225 | -
RNTR2: ribonucleoside-triphosphate reductase (GTP) | GTP + Reduced thioredoxin => dGTP + Water + Oxidized thioredoxin | cytosol | 1.17.4.2 | SFHG_RS08225 | -